iCN718 strain model 470.1295: Pyrimidine metabolism (De novo)
Organism: Acinetobacter baumannii strain 470.1295
8 reactions and 7 genes.

1. Aspartate carbamoyltransferase, EC 2.1.3.2
   L-Aspartate + Carbamoyl phosphate <=> N-Carbamoyl-L-aspartate + H+ + Phosphate  (cytosol)
   Genes: ABAYE2578

2. DHR_1
   N-Carbamoyl-L-aspartate <=> (S)-Dihydroorotate + H2O + H+  (cytosol)
   Genes: ABAYE0128

3. Dihydoorotic acid dehydrogenase (quinone8)
   (S)-Dihydroorotate + Ubiquinone-8 => Orotate C5H3N2O4 + Ubiquinol-8  (cytosol)
   Genes: ABAYE1278

4. Orotate phosphoribosyltransferase, EC 2.4.2.10
   Orotidine 5'-phosphate + Diphosphate <=> Orotate C5H3N2O4 + 5-Phospho-alpha-D-ribose 1-diphosphate  (cytosol)
   Genes: ABAYE0144

5. Dihydroorotic acid (menaquinone-8)
   (S)-Dihydroorotate + Menaquinone 8 => Menaquinol 8 + Orotate C5H3N2O4  (cytosol)
   Genes: ABAYE1278

6. Orotidine-5'-phosphate decarboxylase, EC 4.1.1.23
   H+ + Orotidine 5'-phosphate => CO2 + UMP C9H11N2O9P  (cytosol)
   Genes: ABAYE2058

7. Nucleoside-diphosphate kinase (ATP:UDP), EC 2.7.4.6
   ATP C10H12N5O13P3 + UDP C9H11N2O12P2 <=> ADP C10H12N5O10P2 + UTP C9H11N2O15P3  (cytosol)
   Genes: ABAYE3267

8. CTP synthase  NH3, EC 6.3.4.2
   ATP C10H12N5O13P3 + Ammonium + UTP C9H11N2O15P3 => ADP C10H12N5O10P2 + CTP C9H12N3O14P3 + 2 H+ + Phosphate  (cytosol)
   Genes: pyrG

Genes: ABAYE2578, ABAYE1278, ABAYE0144, ABAYE2058, ABAYE3267, pyrG, ABAYE0128